SRR9220588.asm1 (Gibbons-Lab/2021_microbiome_course_data): Aromatic Compound degradation
Organism: an organism or community that the file does not name
8 reactions and 7 genes.
The model file names no subsystems; reactions are grouped by the subsystem or pathway that their identifiers have in BiGG, VMH, KEGG or MetaCyc, so a group may be only a fragment of its pathway.

1. Benzyl alcohol dehydrogenase, EC 1.1.1.1, 1.1.1.21, 1.1.1.90
   Benzyl alcohol + NAD+ <=> Benzaldehyde + H+ + NADH  (cytosol)
   Genes: k141_103_32
   KEGG R01487, R01763; MetaNetX MNXR96362

2. Benzaldehyde dehydrogenase, EC 1.2.1.28, 1.2.1.29
   Benzaldehyde + H2O + NAD+ <=> Benzoate + 2 H+ + NADH  (cytosol)
   Genes: k141_45_4
   Rhea 11840, 11841; KEGG R01419, R01486; MetaNetX MNXR96365

3. Benzylsuccinate synthase, EC 4.1.99.11
   Fumarate + Toluene <=> Benzylsuccinate  (cytosol)
   Genes: k141_275_78 and k141_74_56
   Rhea 10416, 10417; KEGG R05598; MetaNetX MNXR96369

4. Benzylsuccinate CoA-transferase, EC 2.8.3.15
   Benzylsuccinate + Succinyl-CoA <=> Benzylsuccinyl-CoA + Succinate  (cytosol)
   Genes: k141_148_5
   Rhea 16469, 16470; KEGG R05588; MetaNetX MNXR96368

5. Benzylsuccinyl-CoA dehydrogenase
   Benzylsuccinyl-CoA + FAD <=> FADH2 + E-Phenylitaconyl-CoA  (cytosol)
   Rhea 20876, 20877; MetaNetX MNXR96367

6. Phenylitaconyl-CoA hydratase, EC 4.2.1.-
   H2O + E-Phenylitaconyl-CoA <=> (Hydroxymethylphenyl)succinyl-CoA  (cytosol)
   Genes: k141_273_75
   KEGG R05599; MetaNetX MNXR102822

7. 2-[hydroxy(phenyl)methyl]-succinyl-CoA dehydrogenase
   (Hydroxymethylphenyl)succinyl-CoA + NAD+ <=> H+ + NADH + O-Succinylbenzoyl-CoA  (cytosol)
   Genes: k141_45_120
   MetaNetX MNXR100668

8. 4-hydroxybenzaldehyde dehydrogenase, EC 1.2.1.28, 1.2.1.64
   4-Hydroxybenzaldehyde + H2O + NAD+ <=> 4-Hydroxybenzoate + 2 H+ + NADH  (cytosol)
   Genes: k141_45_4
   Rhea 20305, 20306; KEGG R01293; MetaNetX MNXR105209